One subsystem of Mergem of iABA974 (mergem v1.1.0) (AzizBenA/iABA974_SoF1_GEM), a genome-scale metabolic model of an organism or community that the file does not name: 4 reactions and 7 genes.
The model file names no subsystems; reactions are grouped by the subsystem or pathway that their identifiers have in BiGG, VMH, KEGG or MetaCyc, so a group may be only a fragment of its pathway.

reaction | equation | compartment | EC | gene rule | PMID
ALAS | Glycine + H+ + Succinyl-CoA <-> 5-Amino-4-oxopentanoate + CO2 + CoA | cytosol | 2.3.1.37 | - | -
Betaine-aldehyde dehydrogenase | Betaine aldehyde + H2O + NAD+ -> Glycine betaine + 2 H+ + NADH | cytosol | 1.2.1.8 | AAFOLC_08760 or AAFOLC_10255 or AAFOLC_17480 | -
Glycine-cleavage complex | Glycine + H+ + Lipoylprotein S2X -> S Aminomethyldihydrolipoylprotein CH6NS2X + CO2 | cytosol | 1.4.4.2 | (AAFOLC_02465 and AAFOLC_02470) or (AAFOLC_02455 and AAFOLC_02465 and AAFOLC_02470) | -
Glycine oxidase | Glycine + H2O + O2 -> Glyoxylate + Hydrogen peroxide + H+ + Ammonia | cytosol | 1.4.3.19, 1.4.3.2, 1.4.3.3 | AAFOLC_22115 | -

Subsystem: Glycine, serine and threonine metabolism